Cardiolipin Biosynthesis CL(22:5(4Z,7Z,10Z,13Z,16Z)/18:1(9Z)/22:6(4Z,7Z,10Z,13Z,16Z,19Z)/18:1(9Z)) (SMP0029930, PW030807)

Organism: Homo sapiens
Category: Metabolic

Steps
1. NADH + Dihydroxyacetone phosphate + Hydrogen Ion => NAD + Glycerol 3-phosphate; enzyme: Glycerol-3-phosphate dehydrogenase [NAD(+)], cytoplasmic (GPD1)
2. Osbondoyl-CoA + Glycerol 3-phosphate => Coenzyme A + LPA(22:5(4Z,7Z,10Z,13Z,16Z)/0:0); enzyme: Glycerol-3-phosphate acyltransferase 1, mitochondrial (GPAM)
3. Oleoyl-CoA + LPA(22:5(4Z,7Z,10Z,13Z,16Z)/0:0) => Coenzyme A + PA(22:5(4Z,7Z,10Z,13Z,16Z)/18:1(9Z)); enzyme: 1-acyl-sn-glycerol-3-phosphate acyltransferase epsilon (AGPAT5)
4. PA(22:5(4Z,7Z,10Z,13Z,16Z)/18:1(9Z)) + Cytidine triphosphate => CDP-DG(22:5(4Z,7Z,10Z,13Z,16Z)/18:1(9Z)) + Pyrophosphate; enzyme: Phosphatidate cytidylyltransferase 2 (CDS2); EC 2.7.7.41
5. CDP-DG(22:5(4Z,7Z,10Z,13Z,16Z)/18:1(9Z)) + Glycerol 3-phosphate => Cytidine monophosphate + PGP(22:5(4Z,7Z,10Z,13Z,16Z)/18:1(9Z)); enzyme: CDP-diacylglycerol--glycerol-3-phosphate 3-phosphatidyltransferase, mitochondrial (PGS1); EC 2.7.8.5
6. Water + PGP(22:5(4Z,7Z,10Z,13Z,16Z)/18:1(9Z)) => PG(22:5(4Z,7Z,10Z,13Z,16Z)/18:1(9Z)) + Phosphate; enzyme: Phosphatidylglycerophosphatase and protein-tyrosine phosphatase 1 (PTPMT1)
7. CDP-DG(22:6(4Z,7Z,10Z,13Z,16Z,19Z)/18:1(9Z)) + PG(22:5(4Z,7Z,10Z,13Z,16Z)/18:1(9Z)) => Cytidine monophosphate + CL(22:5(4Z,7Z,10Z,13Z,16Z)/18:1(9Z)/22:6(4Z,7Z,10Z,13Z,16Z,19Z)/18:1(9Z)); enzyme: Cardiolipin synthase (CRLS1)

Linked pathways
Glycolysis via Dihydroxyacetone phosphate

Proteins
Phosphatidate cytidylyltransferase 2 (CDS2, O95674); Cardiolipin synthase (CRLS1, Q9UJA2); CDP-diacylglycerol--glycerol-3-phosphate 3-phosphatidyltransferase, mitochondrial (PGS1, Q32NB8); Glycerol-3-phosphate acyltransferase 1, mitochondrial (GPAM, Q9HCL2); Glycerol-3-phosphate dehydrogenase [NAD(+)], cytoplasmic (GPD1, P21695); Phosphatidylglycerophosphatase and protein-tyrosine phosphatase 1 (PTPMT1, Q8WUK0); 1-acyl-sn-glycerol-3-phosphate acyltransferase epsilon (AGPAT5, Q9NUQ2)

Metabolites
CDP-DG(22:5(4Z,7Z,10Z,13Z,16Z)/18:1(9Z)); CDP-DG(22:6(4Z,7Z,10Z,13Z,16Z,19Z)/18:1(9Z)); CL(22:5(4Z,7Z,10Z,13Z,16Z)/18:1(9Z)/22:6(4Z,7Z,10Z,13Z,16Z,19Z)/18:1(9Z)); Coenzyme A; Cytidine monophosphate; Cytidine triphosphate; Dihydroxyacetone phosphate; Glycerol 3-phosphate; Hydrogen Ion; LPA(22:5(4Z,7Z,10Z,13Z,16Z)/0:0); NAD; NADH; Oleoyl-CoA; Osbondoyl-CoA; PA(22:5(4Z,7Z,10Z,13Z,16Z)/18:1(9Z)); PG(22:5(4Z,7Z,10Z,13Z,16Z)/18:1(9Z)); PGP(22:5(4Z,7Z,10Z,13Z,16Z)/18:1(9Z)); Phosphate; Pyrophosphate; Water

Summary
Cardiolipin (CL) is an important component of the inner mitochondrial membrane where it constitutes about 20% of the total lipid composition. It is essential for the optimal function of numerous enzymes that are involved in mitochondrial energy metabolism. (Wikipedia) Cardiolipin biosynthesis occurs mainly in the mitochondria, but there also exists an alternative synthesis route for CDP-diacylglycerol that takes place in the endoplasmic reticulum. This second route may supplement this pathway. All membrane-localized enzymes are coloured dark green in the image. First, dihydroxyacetone phosphate (or glycerone phosphate) from glycolysis is used by the cytosolic enzyme glycerol-3-phosphate dehydrogenase [NAD(+)] to synthesize sn-glycerol 3-phosphate. Second, the mitochondrial outer membrane enzyme glycerol-3-phosphate acyltransferase esterifies an acyl-group to the sn-1 position of sn-glycerol 3-phosphate to form 1-acyl-sn-glycerol 3-phosphate (lysophosphatidic acid or LPA). Third, the enzyme 1-acyl-sn-glycerol-3-phosphate acyltransferase converts LPA into phosphatidic acid (PA or 1,2-diacyl-sn-glycerol 3-phosphate) by esterifying an acyl-group to the sn-2 position of the glycerol backbone. PA is then transferred to the inner mitochondrial membrane to continue cardiolipin synthesis. Fourth, magnesium-dependent phosphatidate cytidylyltransferase catalyzes the conversion of PA into CDP-diacylglycerol. Fifth, CDP-diacylglycerol--glycerol-3-phosphate 3-phosphatidyltransferase synthesizes phosphatidylglycerophosphate (PGP). Sixth, phosphatidylglycerophosphatase and protein-tyrosine phosphatase dephosphorylates PGP to form phosphatidylglycerol (PG). Last, cardiolipin synthase catalyzes the synthesis of cardiolipin by transferring a phosphatidyl group from a second CDP-diacylglycerol to PG. It requires a divalent metal cation cofactor.

References
PMID 16678169, PMID 21173190, PMID 22409430, PMID 18238778, PMID 16460752, PMID 24549054, PMID 7772607, PMID 14702039, PMID 17974005